De Novo Triacylglycerol Biosynthesis TG(18:3(9Z,12Z,15Z)/22:6(4Z,7Z,10Z,13Z,16Z,19Z)/20:5(5Z,8Z,11Z,14Z,17Z)) (SMP0025765, PW026640)

Organism: Homo sapiens
Category: Metabolite Pathway / Metabolic

Summary:
A triglyceride (TG, triacylglycerol, TAG, or triacylglyceride) is an ester derived from glycerol and three fatty acids. Triglycerides are the main constituents of body fat in humans and other animals, as well as vegetable fat. They are also present in the blood to enable the bidirectional transference of adipose fat and blood glucose from the liver, and are a major component of human skin oils. (Wikipedia) De novo biosynthesis of triglycerides is also known as the phosphatidic acid pathway, and it is mainly associated with the liver and adipose tissue. All membrane-localized enzymes are coloured dark green in the image. First, dihydroxyacetone phosphate (or glycerone phosphate) from glycolysis is used by the cytosolic enzyme glycerol-3-phosphate dehydrogenase [NAD(+)] to synthesize sn-glycerol 3-phosphate. Second, the mitochondrial outer membrane enzyme glycerol-3-phosphate acyltransferase esterifies an acyl-group to the sn-1 position of sn-glycerol 3-phosphate to form 1-acyl-sn-glycerol 3-phosphate (lysophosphatidic acid or LPA). The next three steps are localized to the endoplasmic reticulum membrane. The enzyme 1-acyl-sn-glycerol-3-phosphate acyltransferase converts LPA into phosphatidic acid (1,2-diacyl-sn-glycerol 3-phosphate) by esterifying an acyl-group to the sn-2 position of the glycerol backbone. Next, magnesium-dependent phosphatidate phosphatase catalyzes the conversion of phosphatidic acid into diacylglycerol. Last, the enzyme diacylglycerol O-acyltransferase synthesizes triacylglycerol from diacylglycerol and a fatty acyl-CoA.

Reactions and transport:
1. NADH + Dihydroxyacetone phosphate + Hydrogen Ion => NAD + Glycerol 3-phosphate; catalysed by Glycerol-3-phosphate dehydrogenase [NAD(+)], cytoplasmic (GPD1)
2. alpha-Linolenoyl-CoA + Glycerol 3-phosphate => Coenzyme A + LPA(18:3(9Z,12Z,15Z)/0:0); catalysed by Glycerol-3-phosphate acyltransferase 1, mitochondrial (GPAM)
3. Docosahexaenoyl-CoA + LPA(18:3(9Z,12Z,15Z)/0:0) => Coenzyme A + PA(18:3(9Z,12Z,15Z)/22:6(4Z,7Z,10Z,13Z,16Z,19Z)); catalysed by 1-acyl-sn-glycerol-3-phosphate acyltransferase alpha (AGPAT1)
4. PA(18:3(9Z,12Z,15Z)/22:6(4Z,7Z,10Z,13Z,16Z,19Z)) + Water => DG(18:3(9Z,12Z,15Z)/22:6(4Z,7Z,10Z,13Z,16Z,19Z)/0:0) + Phosphate; catalysed by Phosphatidate phosphatase LPIN1 (LPIN1)
5. Eicosapentaenoyl-CoA + DG(18:3(9Z,12Z,15Z)/22:6(4Z,7Z,10Z,13Z,16Z,19Z)/0:0) => Coenzyme A + TG(18:3(9Z,12Z,15Z)/22:6(4Z,7Z,10Z,13Z,16Z,19Z)/20:5(5Z,8Z,11Z,14Z,17Z)); catalysed by Diacylglycerol O-acyltransferase 1 (DGAT1)

Linked pathways:
Glycolysis via Dihydroxyacetone phosphate

Proteins:
Glycerol-3-phosphate acyltransferase 1, mitochondrial (GPAM, Q9HCL2); Glycerol-3-phosphate dehydrogenase [NAD(+)], cytoplasmic (GPD1, P21695); 1-acyl-sn-glycerol-3-phosphate acyltransferase alpha (AGPAT1, Q99943); Diacylglycerol O-acyltransferase 1 (DGAT1, O75907); Phosphatidate phosphatase LPIN1 (LPIN1, Q14693)

Metabolites:
Coenzyme A; DG(18:3(9Z,12Z,15Z)/22:6(4Z,7Z,10Z,13Z,16Z,19Z)/0:0); Dihydroxyacetone phosphate; Docosahexaenoyl-CoA; Eicosapentaenoyl-CoA; Glycerol 3-phosphate; Hydrogen Ion; LPA(18:3(9Z,12Z,15Z)/0:0); NAD; NADH; PA(18:3(9Z,12Z,15Z)/22:6(4Z,7Z,10Z,13Z,16Z,19Z)); Phosphate; TG(18:3(9Z,12Z,15Z)/22:6(4Z,7Z,10Z,13Z,16Z,19Z)/20:5(5Z,8Z,11Z,14Z,17Z)); Water; alpha-Linolenoyl-CoA

References:
PMID 18238778, PMID 21873652, PMID 16214399, PMID 8944226, PMID 24549054, PMID 7772607, PMID 14702039, PMID 17974005